A KEGG organism pathway
Organism: Bifidobacterium breve 689b (Prokaryotes > Bacteria > Actinomycetota > Bifidobacterium)
Projected from a reference pathway through KEGG orthologs, so not all of it need apply to this organism.

[Reactions]
L-Asparaginyl-tRNA(Asn) => L-Aspartyl-tRNA(Asn). L-Asparaginyl-tRNA(Asn) + L-Glutamate + Orthophosphate + ADP <=> L-Aspartyl-tRNA(Asn) + L-Glutamine + ATP + H2O (R04212, EC 6.3.5.6). Catalysed by aspartyl-tRNA(Asn)/glutamyl-tRNA(Gln) amidotransferase subunit A: B689b_0259; aspartyl-tRNA(Asn)/glutamyl-tRNA(Gln) amidotransferase subunit B: B689b_0260; aspartyl-tRNA(Asn)/glutamyl-tRNA(Gln) amidotransferase subunit C: B689b_0258.
Glutaminyl-tRNA => L-Glutamyl-tRNA(Gln). Glutaminyl-tRNA + L-Glutamate + Orthophosphate + ADP <=> L-Glutamyl-tRNA(Gln) + L-Glutamine + ATP + H2O (R03905, EC 6.3.5.7). Catalysed by aspartyl-tRNA(Asn)/glutamyl-tRNA(Gln) amidotransferase subunit A: B689b_0259; aspartyl-tRNA(Asn)/glutamyl-tRNA(Gln) amidotransferase subunit B: B689b_0260; aspartyl-tRNA(Asn)/glutamyl-tRNA(Gln) amidotransferase subunit C: B689b_0258.
L-Glutamate => L-Glutamyl-tRNA(Glu). tRNA(Glu) + L-Glutamate + ATP <=> L-Glutamyl-tRNA(Glu) + Diphosphate + AMP (R05578, EC 6.1.1.17). Catalysed by glutamyl-tRNA synthetase: B689b_0177.

[Other genes on the map]
B689b_tRNA1: tRNA-Ala [K14218]
B689b_tRNA22: tRNA-Ala [K14218]
B689b_tRNA23: tRNA-Ala [K14218]
B689b_tRNA52: tRNA-Ala [K14218]
B689b_tRNA11: tRNA-Arg [K14219]
B689b_tRNA15: tRNA-Arg [K14219]
B689b_tRNA24: tRNA-Arg [K14219]
B689b_tRNA25: tRNA-Arg [K14219]
B689b_tRNA35: tRNA-Arg [K14219]
B689b_tRNA33: tRNA-Asn [K14220]
B689b_tRNA34: tRNA-Asn [K14220]
B689b_tRNA37: tRNA-Asp [K14221]
B689b_tRNA39: tRNA-Asp [K14221]
B689b_tRNA28: tRNA-Cys [K14222]
B689b_tRNA21: tRNA-Gln [K14223]
B689b_tRNA6: tRNA-Gln [K14223]
B689b_tRNA5: tRNA-Glu [K14224]
B689b_tRNA12: tRNA-Gly [K14225]
B689b_tRNA27: tRNA-Gly [K14225]
B689b_tRNA31: tRNA-Gly [K14225]
B689b_tRNA4: tRNA-Gly [K14225]
B689b_tRNA50: tRNA-Gly [K14225]
B689b_tRNA16: tRNA-His [K14226]
B689b_tRNA2: tRNA-Ile [K14227]
B689b_tRNA13: tRNA-Leu [K14228]
B689b_tRNA18: tRNA-Leu [K14228]
B689b_tRNA19: tRNA-Leu [K14228]
B689b_tRNA26: tRNA-Leu [K14228]
B689b_tRNA3: tRNA-Leu [K14228]
B689b_tRNA8: tRNA-Lys [K14229]
B689b_tRNA9: tRNA-Lys [K14229]
B689b_tRNA10: tRNA-Met [K14230]
B689b_tRNA36: tRNA-Met [K14230]
B689b_tRNA45: tRNA-Met [K14230]
B689b_tRNA38: tRNA-Phe [K14231]
B689b_tRNA20: tRNA-Pro [K14232]
B689b_tRNA32: tRNA-Pro [K14232]
B689b_tRNA41: tRNA-Pro [K14232]
B689b_tRNA42: tRNA-Ser [K14233]
B689b_tRNA43: tRNA-Ser [K14233]
B689b_tRNA44: tRNA-Ser [K14233]
B689b_tRNA7: tRNA-Ser [K14233]
B689b_tRNA14: tRNA-Thr [K14234]
B689b_tRNA46: tRNA-Thr [K14234]
B689b_tRNA53: tRNA-Thr [K14234]
B689b_tRNA51: tRNA-Trp [K14235]
B689b_tRNA47: tRNA-Tyr [K14236]
B689b_tRNA17: tRNA-Val [K14237]
B689b_tRNA29: tRNA-Val [K14237]
B689b_tRNA30: tRNA-Val [K14237]
B689b_tRNA48: tRNA-Val [K14237]
B689b_tRNA49: tRNA-Val [K14237]

The pathway described above: Aminoacyl-tRNA biosynthesis - Bifidobacterium breve 689b
KEGG pathway bbrv00970
Class: Genetic Information Processing > Translation
